Cardiolipin Biosynthesis CL(22:5(7Z,10Z,13Z,16Z,19Z)/22:5(4Z,7Z,10Z,13Z,16Z)/14:0/18:2(9Z,12Z)) (SMP0254250)

Organism: Homo sapiens
Category: Metabolite Pathway / Metabolic

Summary:
Cardiolipin (CL) is an important component of the inner mitochondrial membrane where it constitutes about 20% of the total lipid composition. It is essential for the optimal function of numerous enzymes that are involved in mitochondrial energy metabolism (Wikipedia). Cardiolipin biosynthesis occurs mainly in the mitochondria, but there also exists an alternative synthesis route for CDP-diacylglycerol that takes place in the endoplasmic reticulum. This second route may supplement this pathway. All membrane-localized enzymes are coloured dark green in the image. First, dihydroxyacetone phosphate (or glycerone phosphate) from glycolysis is used by the cytosolic enzyme glycerol-3-phosphate dehydrogenase [NAD(+)] to synthesize sn-glycerol 3-phosphate. Second, the mitochondrial outer membrane enzyme glycerol-3-phosphate acyltransferase esterifies an acyl-group to the sn-1 position of sn-glycerol 3-phosphate to form 1-acyl-sn-glycerol 3-phosphate (lysophosphatidic acid or LPA). Third, the enzyme 1-acyl-sn-glycerol-3-phosphate acyltransferase converts LPA into phosphatidic acid (PA or 1,2-diacyl-sn-glycerol 3-phosphate) by esterifying an acyl-group to the sn-2 position of the glycerol backbone. PA is then transferred to the inner mitochondrial membrane to continue cardiolipin synthesis. Fourth, magnesium-dependent phosphatidate cytidylyltransferase catalyzes the conversion of PA into CDP-diacylglycerol. Fifth, CDP-diacylglycerol--glycerol-3-phosphate 3-phosphatidyltransferase synthesizes phosphatidylglycerophosphate (PGP). Sixth, phosphatidylglycerophosphatase and protein-tyrosine phosphatase dephosphorylates PGP to form phosphatidylglycerol (PG). Last, cardiolipin synthase catalyzes the synthesis of cardiolipin by transferring a phosphatidyl group from a second CDP-diacylglycerol to PG. It requires a divalent metal cation cofactor.

References:
PMID 16678169, PMID 21173190, PMID 22409430, PMID 18238778, PMID 16460752, PMID 24549054, PMID 7772607, PMID 14702039, PMID 17974005